Nonribosomal peptide structures - Sphingobium sp. AntQ-1
KEGG pathway spag01054
Organism: Sphingobium sp. AntQ-1 (Prokaryotes > Bacteria > Alphaproteobacteria > Sphingobium)
Projected from a reference pathway through KEGG orthologs, so not all of it need apply to this organism.
Only part of this genome's gene assignments is listed here.
Class: Metabolism > Metabolism of terpenoids and polyketides

Genes
- ygeA (sphantq_01132): aspartate racemase [K01779; EC 5.1.1.13]
